One subsystem of blankName (saracardoso/Metabolic_Models), a genome-scale metabolic model of Homo sapiens: 67 reactions and 17 genes.

- AMP + butyryl-CoA + PPi <=> ATP + butyrate + CoA in the cytosol. MAR00156 (EC 6.2.1.2), encoded by ACSM3 or ACSM2B or ACSM1 or ACSM5 or ACSM2A or ACSM4.
- AMP + pentanoyl-CoA + PPi <=> ATP + CoA + valeric acid in the cytosol. MAR00165 (EC 6.2.1.2), encoded by ACSM3 or ACSM2B or ACSM1 or ACSM5 or ACSM2A or ACSM4.
- AMP + hexanoyl-CoA + PPi <=> ATP + CoA + hexanoic acid in the cytosol. MAR00168 (EC 6.2.1.2), encoded by ACSM3 or ACSM2B or ACSM1 or ACSM5 or ACSM2A or ACSM4.
- AMP + heptanoyl-CoA + PPi => ATP + CoA + heptylic acid in the cytosol. MAR00171 (EC 6.2.1.2), encoded by ACSM3 or ACSM2B or ACSM1 or ACSM5 or ACSM2A or ACSM4. Closed in the default model.
- AMP + octanoyl-CoA + PPi <=> ATP + CoA + octanoic acid in the cytosol. MAR00174 (EC 6.2.1.2), encoded by ACSM3 or ACSM2B or ACSM1 or ACSM5 or ACSM2A or ACSM4.
- AMP + nonanoyl-CoA + PPi => ATP + CoA + nonanoic acid in the cytosol. MAR00177 (EC 6.2.1.2), encoded by ACSM3 or ACSM2B or ACSM1 or ACSM5 or ACSM2A or ACSM4. Closed in the default model.
- AMP + decanoyl-CoA + PPi <=> ATP + CoA + decanoic acid in the cytosol. MAR00180 (EC 6.2.1.2), encoded by ACSM3 or ACSM2B or ACSM1 or ACSM5 or ACSM2A or ACSM4.
- AMP + PPi + undecanoyl-CoA => ATP + CoA + undecylic acid in the cytosol. MAR00184 (EC 6.2.1.2), encoded by ACSM3 or ACSM2B or ACSM1 or ACSM5 or ACSM2A or ACSM4. Closed in the default model.
- AMP + lauroyl-CoA + PPi <=> ATP + CoA + lauric acid in the cytosol. MAR00188 (EC 6.2.1.3), encoded by ACSL4 or ACSBG1 or ACSL3 or ACSBG2 or SLC27A2 or ACSL1 or ACSL6 or ACSL5 or MEIKIN.
- AMP + PPi + tridecanoyl-CoA <=> ATP + CoA + tridecylic acid in the cytosol. MAR00192 (EC 6.2.1.3), encoded by ACSL4 or ACSBG1 or ACSL3 or ACSBG2 or SLC27A2 or ACSL1 or ACSL6 or ACSL5 or MEIKIN.
- AMP + myristoyl-CoA + PPi => ATP + CoA + myristic acid in the cytosol. MAR00196 (EC 6.2.1.3), encoded by ACSL4 or ACSBG1 or ACSL3 or ACSBG2 or SLC27A2 or ACSL1 or ACSL6 or ACSL5 or MEIKIN. Closed in the default model.
- (9E)-tetradecenoic acid + ATP + CoA <=> (9E)-tetradecenoyl-CoA + AMP + PPi in the cytosol. MAR00200 (EC 6.2.1.3), encoded by ACSL4 or ACSBG1 or ACSL3 or ACSBG2 or SLC27A2 or ACSL1 or ACSL6 or ACSL5 or MEIKIN.
- (7Z)-tetradecenoic acid + ATP + CoA <=> (7Z)-tetradecenoyl-CoA + AMP + PPi in the cytosol. MAR00204 (EC 6.2.1.3), encoded by ACSL4 or ACSBG1 or ACSL3 or ACSBG2 or SLC27A2 or ACSL1 or ACSL6 or ACSL5 or MEIKIN.
- 5-tetradecenoyl-CoA + AMP + PPi <=> ATP + CoA + physeteric acid in the cytosol. MAR00209 (EC 6.2.1.3), encoded by ACSL4 or ACSBG1 or ACSL3 or ACSBG2 or SLC27A2 or ACSL1 or ACSL6 or ACSL5 or MEIKIN.
- AMP + pentadecanoyl-CoA + PPi <=> ATP + CoA + pentadecylic acid in the cytosol. MAR00213 (EC 6.2.1.3), encoded by ACSL4 or ACSBG1 or ACSL3 or ACSBG2 or SLC27A2 or ACSL1 or ACSL6 or ACSL5 or MEIKIN.
- AMP + palmitoyl-CoA + PPi => ATP + CoA + palmitate in the cytosol. MAR00217 (EC 6.2.1.3), encoded by ACSL4 or ACSBG1 or ACSL3 or ACSBG2 or SLC27A2 or ACSL1 or ACSL6 or ACSL5 or MEIKIN. PMID 8584017, 10548543, 17379924, 17681178, 10548543. Closed in the default model.
- AMP + palmitoleoyl-CoA + PPi => ATP + CoA + palmitolate in the cytosol. MAR00226 (EC 6.2.1.3), encoded by ACSL4 or ACSBG1 or ACSL3 or ACSBG2 or SLC27A2 or ACSL1 or ACSL6 or ACSL5 or MEIKIN. PMID 8584017, 9784915, 10479480. Closed in the default model.
- 7-hexadecenoyl-CoA + AMP + PPi => 7-palmitoleic acid + ATP + CoA in the cytosol. MAR00233 (EC 6.2.1.3), encoded by ACSL4 or ACSBG1 or ACSL3 or ACSBG2 or SLC27A2 or ACSL1 or ACSL6 or ACSL5 or MEIKIN. Closed in the default model.
- AMP + heptadecanoyl-CoA + PPi <=> ATP + CoA + margaric acid in the cytosol. MAR00237 (EC 6.2.1.3), encoded by ACSL4 or ACSBG1 or ACSL3 or ACSBG2 or SLC27A2 or ACSL1 or ACSL6 or ACSL5 or MEIKIN.
- (10Z)-heptadecenoic acid + ATP + CoA <=> (10Z)-heptadecenoyl-CoA + AMP + PPi in the cytosol. MAR00241 (EC 6.2.1.3), encoded by ACSL4 or ACSBG1 or ACSL3 or ACSBG2 or SLC27A2 or ACSL1 or ACSL6 or ACSL5 or MEIKIN.
- 9-heptadecenoyl-CoA + AMP + PPi <=> 9-heptadecylenic acid + ATP + CoA in the cytosol. MAR00245 (EC 6.2.1.3), encoded by ACSL4 or ACSBG1 or ACSL3 or ACSBG2 or SLC27A2 or ACSL1 or ACSL6 or ACSL5 or MEIKIN.
- AMP + PPi + stearoyl-CoA => ATP + CoA + stearate in the cytosol. MAR00249 (EC 6.2.1.3), encoded by ACSL4 or ACSBG1 or ACOT2 or ACSL3 or ACSBG2 or SLC27A2 or ACSL1 or ACSL6 or ACOT4 or ACSL5 or MEIKIN. PMID 8584017. Closed in the default model.
- (13Z)-octadecenoic acid + ATP + CoA <=> (13Z)-octadecenoyl-CoA + AMP + PPi in the cytosol. MAR00255 (EC 6.2.1.3), encoded by ACSL4 or ACSBG1 or ACSL3 or ACSBG2 or SLC27A2 or ACSL1 or ACSL6 or ACSL5 or MEIKIN.
- (13Z)-octadecenoyl-CoA + AMP + PPi => (7Z)-octadecenoic acid + ATP + CoA in the cytosol. MAR00271 (EC 6.2.1.3), encoded by ACSL4 or ACSBG1 or ACSL3 or ACSBG2 or SLC27A2 or ACSL1 or ACSL6 or ACSL5 or MEIKIN. Closed in the default model.
- AMP + cis-vaccenoyl-CoA + PPi <=> ATP + cis-vaccenic acid + CoA in the cytosol. MAR00259 (EC 6.2.1.3), encoded by ACSL4 or ACSBG1 or ACSL3 or ACSBG2 or SLC27A2 or ACSL1 or ACSL6 or ACSL5 or MEIKIN.
- ATP + CoA + oleate => AMP + oleoyl-CoA + PPi in the cytosol. MAR00263 (EC 6.2.1.3), encoded by ACSL4 or ACSBG1 or ACSL3 or ACSBG2 or SLC27A2 or ACSL1 or ACSL6 or ACSL5 or MEIKIN. PMID 8584017. Closed in the default model.
- (9E)-octadecenoyl-CoA + AMP + PPi <=> ATP + CoA + elaidate in the cytosol. MAR00267 (EC 6.2.1.3), encoded by ACSL4 or ACSBG1 or ACSL3 or ACSBG2 or SLC27A2 or ACSL1 or ACSL6 or ACSL5 or MEIKIN.
- (6Z,9Z)-octadecadienoic acid + ATP + CoA <=> (6Z,9Z)-octadecadienoyl-CoA + AMP + PPi in the cytosol. MAR00275 (EC 6.2.1.3), encoded by ACSL4 or ACSBG1 or ACSL3 or ACSBG2 or SLC27A2 or ACSL1 or ACSL6 or ACSL5 or MEIKIN.
- AMP + nonadecanoyl-CoA + PPi <=> ATP + CoA + nonadecylic acid in the cytosol. MAR00279 (EC 6.2.1.3), encoded by ACSL4 or ACSBG1 or ACSL3 or ACSBG2 or SLC27A2 or ACSL1 or ACSL6 or ACSL5 or MEIKIN.
- AMP + eicosanoyl-CoA + PPi <=> ATP + CoA + eicosanoate in the cytosol. MAR00283 (EC 6.2.1.3), encoded by ACSL4 or ACSBG1 or ACSL3 or ACSBG2 or SLC27A2 or ACSL1 or ACSL6 or ACSL5 or MEIKIN.
- (13Z)-eicosenoic acid + ATP + CoA <=> (13Z)-eicosenoyl-CoA + AMP + PPi in the cytosol. MAR00289 (EC 6.2.1.3), encoded by ACSL4 or ACSBG1 or ACSL3 or ACSBG2 or SLC27A2 or ACSL1 or ACSL6 or ACSL5 or MEIKIN.
- (11Z)-eicosenoyl-CoA + AMP + PPi <=> ATP + cis-gondoic acid + CoA in the cytosol. MAR00293 (EC 6.2.1.3), encoded by ACSL4 or ACSBG1 or ACSL3 or ACSBG2 or SLC27A2 or ACSL1 or ACSL6 or ACSL5 or MEIKIN.
- 9-eicosenoic acid + ATP + CoA <=> 9-eicosenoyl-CoA + AMP + PPi in the cytosol. MAR00297 (EC 6.2.1.3), encoded by ACSL4 or ACSBG1 or ACSL3 or ACSBG2 or SLC27A2 or ACSL1 or ACSL6 or ACSL5 or MEIKIN.
- (8Z,11Z)-eicosadienoyl-CoA + AMP + PPi <=> 8,11-eicosadienoic acid + ATP + CoA in the cytosol. MAR00301 (EC 6.2.1.3), encoded by ACSL4 or ACSBG1 or ACSL3 or ACSBG2 or SLC27A2 or ACSL1 or ACSL6 or ACSL5 or MEIKIN.
- (5Z,8Z,11Z)-eicosatrienoyl-CoA + AMP + PPi <=> ATP + CoA + mead acid in the cytosol. MAR00305 (EC 6.2.1.3), encoded by ACSL4 or ACSBG1 or ACSL3 or ACSBG2 or SLC27A2 or ACSL1 or ACSL6 or ACSL5 or MEIKIN.
- AMP + heneicosanoyl-CoA + PPi <=> ATP + CoA + henicosanoic acid in the cytosol. MAR00309 (EC 6.2.1.3), encoded by ACSL4 or ACSBG1 or ACSL3 or ACSBG2 or SLC27A2 or ACSL1 or ACSL6 or ACSL5 or MEIKIN.
- AMP + docosanoyl-CoA + PPi <=> ATP + behenic acid + CoA in the cytosol. MAR00313 (EC 6.2.1.3), encoded by ACSL4 or ACSBG1 or ACSL3 or ACSBG2 or SLC27A2 or ACSL1 or ACSL6 or ACSL5 or MEIKIN.
- (13Z)-docosenoyl-CoA + AMP + PPi <=> ATP + cis-erucic acid + CoA in the cytosol. MAR00319 (EC 6.2.1.3), encoded by ACSL4 or ACSBG1 or ACSL3 or ACSBG2 or SLC27A2 or ACSL1 or ACSL6 or ACSL5 or MEIKIN.
- (11Z)-docosenoyl-CoA + AMP + PPi <=> ATP + cis-cetoleic acid + CoA in the cytosol. MAR00323 (EC 6.2.1.3), encoded by ACSL4 or ACSBG1 or ACSL3 or ACSBG2 or SLC27A2 or ACSL1 or ACSL6 or ACSL5 or MEIKIN.
- AMP + PPi + tricosanoyl-CoA <=> ATP + CoA + tricosanoic acid in the cytosol. MAR00327 (EC 6.2.1.3), encoded by ACSL4 or ACSBG1 or ACSL3 or ACSBG2 or SLC27A2 or ACSL1 or ACSL6 or ACSL5 or MEIKIN.
- AMP + PPi + tetracosanoyl-CoA <=> ATP + CoA + lignocerate in the cytosol. MAR00331 (EC 6.2.1.3), encoded by ACSL4 or ACSBG1 or ACSL3 or ACSBG2 or SLC27A2 or ACSL1 or ACSL6 or ACSL5 or MEIKIN.
- (15Z)-tetracosenoyl-CoA + AMP + PPi <=> ATP + CoA + nervonic acid in the cytosol. MAR00337 (EC 6.2.1.3), encoded by ACSL4 or ACSBG1 or ACSL3 or ACSBG2 or SLC27A2 or ACSL1 or ACSL6 or ACSL5 or MEIKIN.
- AMP + hexacosanoyl-CoA + PPi <=> ATP + cerotic acid + CoA in the cytosol. MAR00341 (EC 6.2.1.3), encoded by ACSL4 or ACSBG1 or ACSL3 or ACSBG2 or SLC27A2 or ACSL1 or ACSL6 or ACSL5 or MEIKIN.
- AMP + hexacosenoyl-CoA + PPi <=> ATP + CoA + ximenic acid in the cytosol. MAR00345 (EC 6.2.1.3), encoded by ACSL4 or ACSBG1 or ACSL3 or ACSBG2 or SLC27A2 or ACSL1 or ACSL6 or ACSL5 or MEIKIN.
- AMP + linolenoyl-CoA + PPi <=> ATP + CoA + linolenate in the cytosol. MAR00349 (EC 6.2.1.3), encoded by ACSL4 or ACSBG1 or ACSL3 or ACSBG2 or SLC27A2 or ACSL1 or ACSL6 or ACSL5 or MEIKIN.
- (6Z,9Z,12Z,15Z)-octadecatetraenoyl-CoA + AMP + PPi <=> ATP + CoA + stearidonic acid in the cytosol. MAR00353 (EC 6.2.1.3), encoded by ACSL4 or ACSBG1 or ACSL3 or ACSBG2 or SLC27A2 or ACSL1 or ACSL6 or ACSL5 or MEIKIN.
- (8Z,11Z,14Z,17Z)-eicosatetraenoyl-CoA + AMP + PPi <=> ATP + CoA + omega-3-arachidonic acid in the cytosol. MAR00357 (EC 6.2.1.3), encoded by ACSL4 or ACSBG1 or ACSL3 or ACSBG2 or SLC27A2 or ACSL1 or ACSL6 or ACSL5 or MEIKIN.
- (5Z,8Z,11Z,14Z,17Z)-eicosapentaenoyl-CoA + AMP + PPi <=> ATP + CoA + EPA in the cytosol. MAR00361 (EC 6.2.1.3), encoded by ACSL4 or ACSBG1 or ACSL3 or ACSBG2 or SLC27A2 or ACSL1 or ACSL6 or ACSL5 or MEIKIN. PMID 10479480, 9784915, 10479480, 9784915.
- (7Z,10Z,13Z,16Z,19Z)-docosapentaenoyl-CoA + AMP + PPi <=> ATP + CoA + DPA in the cytosol. MAR00365 (EC 6.2.1.3), encoded by ACSL4 or ACSBG1 or ACSL3 or ACSBG2 or SLC27A2 or ACSL1 or ACSL6 or ACSL5 or MEIKIN.
- (9Z,12Z,15Z,18Z,21Z)-TPA + ATP + CoA <=> (9Z,12Z,15Z,18Z,21Z)-tetracosapentaenoyl-CoA + AMP + PPi in the cytosol. MAR00369 (EC 6.2.1.3), encoded by ACSL4 or ACSBG1 or ACSL3 or ACSBG2 or SLC27A2 or ACSL1 or ACSL6 or ACSL5 or MEIKIN.
- (6Z,9Z,12Z,15Z,18Z,21Z)-THA + ATP + CoA <=> (6Z,9Z,12Z,15Z,18Z,21Z)-tetracosahexaenoyl-CoA + AMP + PPi in the cytosol. MAR00373 (EC 6.2.1.3), encoded by ACSL4 or ACSBG1 or ACSL3 or ACSBG2 or SLC27A2 or ACSL1 or ACSL6 or ACSL5 or MEIKIN. PMID 9784915, 9784915.
- (4Z,7Z,10Z,13Z,16Z,19Z)-docosahexaenoyl-CoA + AMP + PPi <=> ATP + CoA + DHA in the cytosol. MAR00377 (EC 6.2.1.3), encoded by ACSL4 or ACSBG1 or ACSL3 or ACSBG2 or SLC27A2 or ACSL1 or ACSL6 or ACSL5 or MEIKIN.
- (11Z,14Z,17Z)-eicosatrienoic acid + ATP + CoA <=> (11Z,14Z,17Z)-eicosatrienoyl-CoA + AMP + PPi in the cytosol. MAR00381 (EC 6.2.1.3), encoded by ACSL4 or ACSBG1 or ACSL3 or ACSBG2 or SLC27A2 or ACSL1 or ACSL6 or ACSL5 or MEIKIN.
- 13,16,19-docosatrienoic acid + ATP + CoA <=> 13,16,19-docosatrienoyl-CoA + AMP + PPi in the cytosol. MAR00385 (EC 6.2.1.3), encoded by ACSL4 or ACSBG1 or ACSL3 or ACSBG2 or SLC27A2 or ACSL1 or ACSL6 or ACSL5 or MEIKIN.
- 10,13,16,19-docosatetraenoic acid + ATP + CoA <=> 10,13,16,19-docosatetraenoyl-CoA + AMP + PPi in the cytosol. MAR00389 (EC 6.2.1.3), encoded by ACSL4 or ACSBG1 or ACSL3 or ACSBG2 or SLC27A2 or ACSL1 or ACSL6 or ACSL5 or MEIKIN.
- 12,15,18,21-tetracosatetraenoic acid + ATP + CoA <=> 12,15,18,21-tetracosatetraenoyl-CoA + AMP + PPi in the cytosol. MAR00393 (EC 6.2.1.3), encoded by ACSL4 or ACSBG1 or ACSL3 or ACSBG2 or SLC27A2 or ACSL1 or ACSL6 or ACSL5 or MEIKIN.
- AMP + linoleoyl-CoA + PPi <=> ATP + CoA + linoleate in the cytosol. MAR00397 (EC 6.2.1.3), encoded by ACSL4 or ACSBG1 or ACSL3 or ACSBG2 or SLC27A2 or ACSL1 or ACSL6 or ACSL5 or MEIKIN. PMID 8584017.
- AMP + gamma-linolenoyl-CoA + PPi <=> ATP + CoA + gamma-linolenate in the cytosol. MAR00401 (EC 6.2.1.3), encoded by ACSL4 or ACSBG1 or ACSL3 or ACSBG2 or SLC27A2 or ACSL1 or ACSL6 or ACSL5 or MEIKIN. PMID 8584017.
- AMP + dihomo-gamma-linolenoyl-CoA + PPi <=> ATP + CoA + dihomo-gamma-linolenate in the cytosol. MAR00405 (EC 6.2.1.3), encoded by ACSL4 or ACSBG1 or ACSL3 or ACSBG2 or SLC27A2 or ACSL1 or ACSL6 or ACSL5 or MEIKIN.
- AMP + arachidonyl-CoA + PPi => arachidonate + ATP + CoA in the cytosol. MAR00409 (EC 6.2.1.3), encoded by ACSL4 or ACSBG1 or ACSL3 or ACSBG2 or SLC27A2 or ACSL1 or ACSL6 or ACSL5 or MEIKIN. PMID 8584017, 12525535, 11889465. Closed in the default model.
- (7Z,10Z,13Z,16Z)-docosatetraenoyl-CoA + AMP + PPi <=> adrenic acid + ATP + CoA in the cytosol. MAR00413 (EC 6.2.1.3), encoded by ACSL4 or ACSBG1 or ACSL3 or ACSBG2 or SLC27A2 or ACSL1 or ACSL6 or ACSL5 or MEIKIN.
- (9Z,12Z,15Z,18Z)-TTA + ATP + CoA <=> (9Z,12Z,15Z,18Z)-tetracosatetraenoyl-CoA + AMP + PPi in the cytosol. MAR00417 (EC 6.2.1.3), encoded by ACSL4 or ACSBG1 or ACSL3 or ACSBG2 or SLC27A2 or ACSL1 or ACSL6 or ACSL5 or MEIKIN.
- (6Z,9Z,12Z,15Z,18Z)-TPA + ATP + CoA <=> (6Z,9Z,12Z,15Z,18Z)-tetracosapentaenoyl-CoA + AMP + PPi in the cytosol. MAR00421 (EC 6.2.1.3), encoded by ACSL4 or ACSBG1 or ACSL3 or ACSBG2 or SLC27A2 or ACSL1 or ACSL6 or ACSL5 or MEIKIN. PMID 10479480, 9784915, 10479480, 9784915.
- (4Z,7Z,10Z,13Z,16Z)-DPA + ATP + CoA <=> (4Z,7Z,10Z,13Z,16Z)-docosapentaenoyl-CoA + AMP + PPi in the cytosol. MAR00425 (EC 6.2.1.3), encoded by ACSL4 or ACSBG1 or ACSL3 or ACSBG2 or SLC27A2 or ACSL1 or ACSL6 or ACSL5 or MEIKIN.
- (11Z,14Z)-eicosadienoic acid + ATP + CoA <=> (11Z,14Z)-eicosadienoyl-CoA + AMP + PPi in the cytosol. MAR00429 (EC 6.2.1.3), encoded by ACSL4 or ACSBG1 or ACSL3 or ACSBG2 or SLC27A2 or ACSL1 or ACSL6 or ACSL5 or MEIKIN.
- (13Z,16Z)-docosadienoic acid + ATP + CoA <=> (13Z,16Z)-docosadienoyl-CoA + AMP + PPi in the cytosol. MAR00433 (EC 6.2.1.3), encoded by ACSL4 or ACSBG1 or ACSL3 or ACSBG2 or SLC27A2 or ACSL1 or ACSL6 or ACSL5 or MEIKIN.
- 10,13,16-docosatrienoyl-CoA + AMP + PPi <=> 10,13,16-docosatriynoic acid + ATP + CoA in the cytosol. MAR00437 (EC 6.2.1.3), encoded by ACSL4 or ACSBG1 or ACSL3 or ACSBG2 or SLC27A2 or ACSL1 or ACSL6 or ACSL5 or MEIKIN.

Subsystem: Fatty acid activation (cytosolic)